One subsystem of Staphylococcus_saprophyticus (RamanLab/Metabolic-Modelling-of-the-ISS-Microbiome), a genome-scale metabolic model of Staphylococcus saprophyticus: 3 reactions and 2 genes.
The model file names no subsystems; reactions are grouped by the subsystem or pathway that their identifiers have in BiGG, VMH, KEGG or MetaCyc, so a group may be only a fragment of its pathway.

- H2O + NAD + D-Erythrose4-phosphate → NADH + 2 H+ + 4-Phosphoerythronate in the cytosol. D-erythrose 4-phosphate:NAD+ oxidoreductase (EC 1.2.1.72), encoded by NCTC7666_02002.
- H2O + 4-(Phosphonooxy)-threonine → Phosphate + 4-Hydroxy-L-threonine in the cytosol. O-Phospho-4-hydroxy-L-threonine phospho-lyase (adding water) (EC 4.2.3.1), encoded by NCTC7666_01537.
- Glyceraldehyde3-phosphate + D-Ribulose5-phosphate + L-Glutamine → H+ + 3 H2O + Pyridoxal phosphate + Phosphate + L-Glutamate in the cytosol. Pyridoxal 5-phosphate synthase, no gene assigned.

Subsystem: Vitamin B6 metabolism